One subsystem of filtered-Reactions.tbl (DriesClose/Validation-PaRMMoSaHN), a genome-scale metabolic model of an organism or community that the file does not name: 3 reactions and 3 genes.

reaction | equation | compartment | EC | gene rule | PMID
ATP:L-aspartate 4-phosphotransferase | ATP + L-Aspartate ⇌ ADP + 4-Phospho-L-aspartate | cytosol | 2.7.2.4 | MAHDIM_04450 | -
L-Aspartate-4-semialdehyde:NADP+ oxidoreductase (phosphorylating) | Phosphate + NADP + L-Aspartate4-semialdehyde ⇌ H+ + NADPH + 4-Phospho-L-aspartate | cytosol | 1.2.1.11 | MAHDIM_09135 | -
L-2,4-diaminobutyrate:2-oxoglutarate 4-aminotransferase | L-Glutamate + L-Aspartate4-semialdehyde ⇌ 2-Oxoglutarate + L-2,4-Diaminobutyrate | cytosol | 2.6.1.76 | MAHDIM_04745 | -

Subsystem: norspermidine biosynthesis